One subsystem of Lactobacillus paracasei subsp. paracasei Lpp230 (Tjmoutinho/Lactobacillus), a genome-scale metabolic model of Lacticaseibacillus paracasei subsp. paracasei Lpp230: 4 reactions and 4 genes.
The model file names no subsystems; reactions are grouped by the subsystem or pathway that their identifiers have in BiGG, VMH, KEGG or MetaCyc, so a group may be only a fragment of its pathway.

- Palmitoyl-CoA + Retinol ⇌ CoA + Retinol palmitate in the cytosol. Palmitoyl-CoA:retinol O-acyltransferase (EC 2.3.1.76), encoded by 1256219_._3_._peg_._1222.
- Retinol + Acyl-CoA ⇌ CoA + H+ + Retinyl ester in the cytosol. Acyl-CoA:retinol O-acyltransferase (EC 2.3.1.76), encoded by 1256219_._3_._peg_._1222.
- NAD + Retinol ⇌ NADH + H+ + Retinal in the cytosol. Retinol:NAD+ oxidoreductase (EC 1.1.1.1, 1.1.1.105), encoded by 1256219_._3_._peg_._1591 or 1256219_._3_._peg_._373 or 1256219_._3_._peg_._408.
- Palmitoyl-CoA + 11-cis-Retinol ⇌ CoA + 11-cis-Retinyl palmitate in the cytosol. Palmitoyl-CoA:retinol O-acyltransferase (EC 2.3.1.76), encoded by 1256219_._3_._peg_._1222.

Subsystem: Retinol metabolism